Glycosaminoglycan degradation in Clostridium phytofermentans (strain ATCC 700394 / DSM 18823 / ISDg)
Subsystem of Path2Models BMID000000141295, a genome-scale metabolic model of Clostridium phytofermentans (strain ATCC 700394 / DSM 18823 / ISDg). It holds 1 reaction and 1 gene.
The model assigns no subsystems; reactions are grouped by the KEGG pathway of their KEGG reaction, so a group may be only a fragment of its pathway. Arrows are two-way because the pipeline did not curate directions.

1. MNXR17580_i, EC 3.2.1.31
   H2O + MNXM9339 <=> D-glucopyranuronate + MNXM9322  (intracellular)
   Genes: Cphy_0530